One subsystem of BPE_RA2 (Devlin-Moyer/macaw), a genome-scale metabolic model of an organism or community that the file does not name: 3 reactions and 2 genes.

- Acetyl-CoA + OPC6-CoA ⇌ CoA + 3-Oxo-OPC8-CoA in the system. rxn07681 (EC 2.3.1.16), encoded by BP2059 or BP0668.
- Acetyl-CoA + OPC4-CoA ⇌ CoA + 3-Oxo-OPC6-CoA in the system. rxn07685 (EC 2.3.1.16), encoded by BP2059 or BP0668.
- Acetyl-CoA + (+)-7-Isojasmonic acid CoA ⇌ CoA + 3-Oxo-OPC4-CoA in the system. rxn07689 (EC 2.3.1.16), encoded by BP2059 or BP0668.

Genes: BP2059, BP0668

Subsystem: alpha-Linolenic acid metabolism